One subsystem of KBase model GCF_000266885.1, a genome-scale metabolic model of Turneriella parva DSM 21527: 4 reactions and 6 genes.
The model file names no subsystems; reactions are grouped by the subsystem or pathway that their identifiers have in BiGG, VMH, KEGG or MetaCyc, so a group may be only a fragment of its pathway.

1. gamma-L-Glutamyl-L-cysteine:glycine ligase (ADP-forming), EC 6.3.2.3
   ATP + Glycine + gamma-Glutamylcysteine → ADP + Phosphate + GSH + H+  (cytosol)
   Genes: TURPA_RS19115

2. Glutathione:hydrogen-peroxide oxidoreductase, EC 1.11.1.9
   H2O2 + 2 GSH → 2 H2O + Oxidized glutathione  (cytosol)
   Genes: TURPA_RS08175

3. glutathione gamma-glutamylaminopeptidase, EC 2.3.2.2, 3.4.19.13
   H2O + GSH ⇌ L-Glutamate + Cys-Gly  (cytosol)
   Genes: TURPA_RS14045

4. L-cysteinylglycine dipeptidase, EC 3.4.11.1, 3.4.11.2, 3.4.11.23
   H2O + Cys-Gly ⇌ Glycine + L-Cysteine  (cytosol)
   Genes: (TURPA_RS12735 and TURPA_RS13810) or TURPA_RS00495

Subsystem: Glutathione metabolism